Ubiquinone and other terpenoid-quinone biosynthesis in Bacteroides ovatus SD CMC 3f
Subsystem of AGORA2 Bacteroides ovatus SD CMC 3f, a genome-scale metabolic model of Bacteroides ovatus SD CMC 3f, version 2.01. It holds 15 reactions and 7 genes.

1. isochorismate synthase, EC 5.4.99.6
   chorismate <=> Isochorismate  (cytosol)
   Genes: 702443.3.peg.2528 or 702443.3.peg.2528
   MetaNetX MNXR3070

2. 2 succinyl 6 hydroxy 2 4 cyclohexadiene 1 carboxylate synthase, EC 4.2.99.20, 2.2.1.9
   2-Oxoglutarate + proton + Isochorismate <=> 2-Succinyl-6-hydroxy-2,4-cyclohexadiene-1-carboxylate + Carbon dioxide + Pyruvate  (cytosol)
   MetaNetX MNXR27537

3. O-succinylbenzoate-CoA synthase, EC 4.2.1.-
   2-Succinyl-6-hydroxy-2,4-cyclohexadiene-1-carboxylate => Water + o-Succinylbenzoate  (cytosol)
   Genes: 702443.3.peg.2531
   MetaNetX MNXR4945

4. o-succinylbenzoate-CoA ligase, EC 6.2.1.26
   ATP + Coenzyme A + o-Succinylbenzoate => AMP + Diphosphate + O-Succinylbenzoyl-CoA  (cytosol)
   Genes: 702443.3.peg.2532
   MetaNetX MNXR4944

5. 1,4-dihydroxy-2-naphthoyl-CoA synthase
   proton + O-Succinylbenzoyl-CoA => 1,4-Dihydroxy-2-naphthoyl-CoA + Water  (cytosol)

6. 1,4-dihydroxy-2-naphthoyl-CoA hydrolase
   1,4-Dihydroxy-2-naphthoyl-CoA + Water => Coenzyme A + 1,4-Dihydroxy-2-naphthoate + proton  (cytosol)

7. 1,4-dihydroxy-2-naphthoate octaprenyltransferase (EC 2.5.1.74)
   1,4-Dihydroxy-2-naphthoate + Phytyl diphosphate <=> Carbon dioxide + Demethylphylloquinone + proton + Diphosphate  (cytosol)
   Genes: 702443.3.peg.1371
   MetaNetX MNXR74896

8. 2-heptaprenyl-1,4-naphthoquinone methyltransferase (EC 2.1.1.163), EC 2.1.1.-
   S-Adenosyl-L-methionine + Demethylphylloquinone <=> S-Adenosyl-L-homocysteine + proton + phylloquinone  (cytosol)
   Genes: 702443.3.peg.888 or 702443.3.peg.888
   MetaNetX MNXR74897

9. S-adenosylmethione,2-demthylmenaquinone methyltransferase (menaquinone 7)
   S-Adenosyl-L-homocysteine + Menaquinol 7 + Nicotinamide adenine dinucleotide phosphate => 2-Demethylmenaquinone 7 + S-Adenosyl-L-methionine + Nicotinamide adenine dinucleotide phosphate - reduced  (cytosol)
   MetaNetX MNXR93929

10. 1,4-dihydroxy-2-naphthoate polyprenyltransferase, EC 2.5.1.74
   2-Demethylmenaquinone 7 + Carbon dioxide + Nicotinamide adenine dinucleotide - reduced + Diphosphate => 1,4-Dihydroxy-2-naphthoate + all-trans-Heptaprenyl diphosphate + Nicotinamide adenine dinucleotide  (cytosol)
   MetaNetX MNXR79883

11. 1,4-dihydroxy-2-naphthoate octaprenyltransferase
   1,4-Dihydroxy-2-naphthoate + all-trans-Octaprenyl diphosphate => 2-Demethylmenaquinone 8 + Carbon dioxide + proton + Diphosphate  (cytosol)

12. S-adenosylmethione:2-demthylmenaquinone methyltransferase (menaquinone 8)
   2-Demethylmenaquinone 8 + S-Adenosyl-L-methionine <=> S-Adenosyl-L-homocysteine + proton + Menaquinone 8  (cytosol)
   Genes: 702443.3.peg.888
   MetaNetX MNXR68360

13. 1,4-dihydroxy-2-naphthoate octaprenyltransferase, EC 2.5.1.74
   1,4-Dihydroxy-2-naphthoate + proton + all-trans-Octaprenyl diphosphate => 2-Demethylmenaquinol 8 + Carbon dioxide + Diphosphate  (cytosol)
   Genes: 702443.3.peg.1371
   MetaNetX MNXR55224

14. naphthoate synthase, EC 4.1.3.36
   O-Succinylbenzoyl-CoA => Coenzyme A + 1,4-Dihydroxy-2-naphthoate  (cytosol)
   Genes: 702443.3.peg.2530
   MetaNetX MNXR3857

15. 2-succinyl-5-enolpyruvyl-6-hydroxy-3-cyclohexene-1-carboxylic-acid synthase, EC 2.2.1.9
   2-Oxoglutarate + proton + Isochorismate => 2-Succinyl-5-enolpyruvyl-6-hydroxy-3-cyclohexene-1-carboxylate + Carbon dioxide  (cytosol)
   Genes: 702443.3.peg.2529
   MetaNetX MNXR57284